Lipids in Fusobacterium necrophorum subsp funduliforme ATCC 51357
Subsystem of EMBL GEMs Fusobacterium necrophorum subsp funduliforme ATCC 51357, a genome-scale metabolic model of Fusobacterium necrophorum subsp funduliforme ATCC 51357. It holds 6 reactions and 4 genes.
The model file names no subsystems; reactions are grouped by the subsystem or pathway that their identifiers have in BiGG, VMH, KEGG or MetaCyc, so a group may be only a fragment of its pathway.

reaction | equation | compartment | EC | gene rule | PMID
ACACT5r_1: Acetyl CoA C acyltransferase  decanoyl CoA | Acetyl-CoA + Decanoyl CoA <=> 3-Oxododecanoyl-CoA + CoA | cytosol | 2.3.1.16 | - | -
ACACT6r_1: Acetyl CoA C acyltransferase  dodecanoyl CoA | Acetyl-CoA + Dodecanoyl CoA n C120CoA <=> 3-Oxotetradecanoyl-CoA + CoA | cytosol | - | - | -
ACOAD20: Acyl CoA dehydrogenase  2 methylbutnoyl CoA | O2 + 2 2-Methylbutanoyl-CoA => 2 H2O + 2 Trans-2-Methylbut-2-enoyl-CoA | cytosol | 1.3.99.2 | WP_005952617.1 | -
ACOAD4_1: Acyl CoA dehydrogenase  decanoyl CoA | NAD+ + Decanoyl CoA <=> Trans-Dec-2-enoyl-CoA + H+ + NADH | cytosol | 1.1.1, 1.3.99.3 | WP_005952617.1 or WP_005957030.1 | -
ACOAD5_1: Acyl CoA dehydrogenase  dodecanoyl CoA | NAD+ + Dodecanoyl CoA n C120CoA <=> H+ + NADH + Trans Dodec 2 enoyl CoA | cytosol | - | WP_005952617.1 or WP_005957030.1 | -
KAS2: B-ketoacyl synthetase (n-C14:0) | Acetyl-CoA + 17 H+ + 6 Malonyl-CoA + 12 NADPH => 6 CO2 + 7 CoA + 5 H2O + 12 NADP+ + Tetradecanoate (n-C14:0) | cytosol | 2.3.1.41 | WP_005958414.1 and WP_005958417.1 | -